Transport, extracellular in Staphylococcus aureus subsp. aureus USA300
Subsystem of Staphylococcus_aureus_subsp._aureus_USA300_TCH1516_GCF_000017085.1 (wupeng1998/PEAR), a genome-scale metabolic model of Staphylococcus aureus subsp. aureus USA300. It holds 28 reactions and 60 genes.
The model file names no subsystems; reactions are grouped by the subsystem or pathway that their identifiers have in BiGG, VMH, KEGG or MetaCyc, so a group may be only a fragment of its pathway.

1. 2 oxoglutarate reversible transport via symport (AKGt2r)
   2-Oxoglutarate [extracellular space] + H+ [extracellular space] ⇌ 2-Oxoglutarate [cytosol] + H+ [cytosol]
   Genes: WP_000432356.1

2. Glycine reversible transport via proton symport (GLYt2r)
   Glycine [extracellular space] + H+ [extracellular space] ⇌ Glycine [cytosol] + H+ [cytosol]
   Genes: WP_000570699.1 or WP_000818525.1

3. L lysine reversible transport via proton symport (LYSt2r)
   H+ [extracellular space] + L-Lysine [extracellular space] ⇌ H+ [cytosol] + L-Lysine [cytosol]
   Genes: WP_000389956.1 or WP_000049154.1

4. L lactate reversible transport via proton symport (L_LACt2r)
   H+ [extracellular space] + L-Lactate [extracellular space] ⇌ H+ [cytosol] + L-Lactate [cytosol]
   Genes: WP_000173902.1 and WP_000960852.1

5. Sodium proton antiporter  HNA is 11 (NAt3_1)
   H+ [extracellular space] + Sodium [cytosol] ⇌ H+ [cytosol] + Sodium [extracellular space]
   Genes: (WP_000211543.1 and WP_000831495.1 and WP_000948279.1) or (WP_000060776.1 and WP_000406611.1 and WP_000616642.1 and WP_000661906.1 and WP_000950548.1 and WP_001048985.1 and WP_001071973.1) or (WP_000054609.1 and WP_000290674.1 and WP_000402803.1 and WP_000573079.1 and WP_000590451.1 and WP_001016306.1 and WP_001081626.1)

6. Phosphate reversible transport via symport (PIt2r)
   H+ [extracellular space] + Phosphate [extracellular space] ⇌ H+ [cytosol] + Phosphate [cytosol]
   Genes: WP_000120368.1

7. L proline reversible transport via proton symport (PROt2r)
   H+ [extracellular space] + L-Proline [extracellular space] ⇌ H+ [cytosol] + L-Proline [cytosol]
   Genes: WP_000347061.1

8. PROt4 LPAREN 2 RPAREN r (PROt4_2_r)
   2 Sodium [extracellular space] + L-Proline [extracellular space] ⇌ 2 Sodium [cytosol] + L-Proline [cytosol]
   Genes: WP_000957015.1

9. Urea reversible transport via proton symport  2 H (UREA2t2)
   2 H+ [extracellular space] + Urea [extracellular space] ⇌ 2 H+ [cytosol] + Urea [cytosol]
   Genes: WP_000691095.1

10. Putrescine/ornithine antiporter (PTRCORNt7)
   Ornithine [cytosol] + Putrescine [extracellular space] ⇌ Ornithine [extracellular space] + Putrescine [cytosol]
   Genes: WP_000064778.1

11. N-acetyl-D-mannosamine transport via PTS (ACMANApts)
   N-Acetyl-D-mannosamine [extracellular space] + Phosphoenolpyruvate [cytosol] → N-Acetyl-D-mannosamine 6-phosphate [cytosol] + Pyruvate [cytosol]
   Genes: WP_000437472.1 or WP_000040054.1 or WP_000838204.1

12. Cytidine transport (1:2 Na/cytd cotransport) (CYTDt5)
   Cytidine [extracellular space] + 2 Sodium [extracellular space] → Cytidine [cytosol] + 2 Sodium [cytosol]
   Genes: WP_001022961.1 or WP_000547794.1 or WP_000479279.1

13. H+/K+ gastric/non-gastric P-ATPase and ABC ATPase (HKt), EC 3.6.3.10, 3.6.3.12
   ATP [cytosol] + H2O [cytosol] + Potassium [extracellular space] → ADP [cytosol] + H+ [extracellular space] + Potassium [cytosol] + Phosphate [cytosol]
   Genes: WP_001092411.1 or WP_000546584.1 or WP_000402656.1

14. Succinate transport via sodium symport (SUCCt4_2)
   2 Sodium [extracellular space] + Succinate [extracellular space] ⇌ 2 Sodium [cytosol] + Succinate [cytosol]
   Genes: WP_000323167.1

15. Thymidine transport (1:2 Na/Thymd cotransport) (THMDt5)
   2 Sodium [extracellular space] + Thymidine [extracellular space] → 2 Sodium [cytosol] + Thymidine [cytosol]
   Genes: WP_001022961.1 or WP_000547794.1 or WP_000479279.1

16. Uracil transport via facilated diffusion (URAt)
   Uracil [extracellular space] ⇌ Uracil [cytosol]
   Genes: WP_001178619.1

17. Deoxyribose transport via ABC system (DRIBabc)
   ATP [cytosol] + Deoxyribose [extracellular space] + H2O [cytosol] → ADP [cytosol] + Deoxyribose [cytosol] + H+ [cytosol] + Phosphate [cytosol]
   Genes: WP_000747850.1

18. L alanine reversible transport via proton symport (ALAt2r)
   L-Alanine [extracellular space] + H+ [extracellular space] ⇌ L-Alanine [cytosol] + H+ [cytosol]
   Genes: WP_000570699.1 or WP_000818525.1

19. Alanine transport (Na, H coupled) (ALAtN1)
   L-Alanine [extracellular space] + H+ [cytosol] + 2 Sodium [extracellular space] ⇌ L-Alanine [cytosol] + H+ [extracellular space] + 2 Sodium [cytosol]
   Genes: WP_000570699.1 or WP_000651160.1 or WP_000818525.1

20. L arganine reversible transport via proton symport (ARGt2r)
   L-Arginine [extracellular space] + H+ [extracellular space] ⇌ L-Arginine [cytosol] + H+ [cytosol]
   Genes: WP_000255561.1

21. Choline transport via proton symport (CHLt2)
   Choline [extracellular space] + H+ [extracellular space] ⇌ Choline [cytosol] + H+ [cytosol]
   Genes: WP_000711870.1

22. L cysteine reversible transport via proton symport (CYSt2r)
   L-Cysteine [extracellular space] + H+ [extracellular space] ⇌ L-Cysteine [cytosol] + H+ [cytosol]
   Genes: WP_000991007.1

23. Xanthine reversible transport (XANt)
   Xanthine [extracellular space] ⇌ Xanthine [cytosol]
   Genes: WP_000793009.1

24. Glyceraldehyde facilitated diffusion (GLYALDt)
   D-Glyceraldehyde [extracellular space] ⇌ D-Glyceraldehyde [cytosol]
   Genes: WP_001077635.1 and WP_001103743.1

25. ATP-binding Cassette (ABC) TCDB:3.A.1.208.15 (r1530)
   ATP [cytosol] + Reduced glutathione [cytosol] + H2O [cytosol] → ADP [cytosol] + Reduced glutathione [extracellular space] + H+ [cytosol] + Phosphate [cytosol]
   Genes: (WP_000479576.1 and WP_000590809.1) or (WP_000067349.1 and WP_000593417.1 and WP_000669653.1 and WP_000760756.1) or (WP_000067349.1 and WP_000584765.1 and WP_000669653.1 and WP_001797475.1) or (WP_000067349.1 and WP_000584765.1 and WP_000593417.1 and WP_000669653.1) or (WP_000479576.1 and WP_000615461.1) or (WP_000057899.1 and WP_000067349.1 and WP_000593417.1 and WP_000669653.1)

26. Water And Glycerol Transport by Aqp (H2OGLYAQPt)
   Glycerol [extracellular space] + H2O [extracellular space] ⇌ Glycerol [cytosol] + H2O [cytosol]
   Genes: WP_001077635.1 and WP_001103743.1

27. Ammonia transport via proton antiport (NH4t3r)
   1198 H+ [extracellular space] + 1198 Ammonium [cytosol] ⇌ 1198 H+ [cytosol] + 1198 Ammonium [extracellular space]
   Genes: WP_001052270.1

28. Zinc (Zn2+)-Iron (Fe2+) Permease (Zip), Tcdb:2.A.55.2.3 (r2073_1)
   1198 H+ [extracellular space] + 1198 Zinc [extracellular space] → 1198 H+ [cytosol] + 1198 Zinc [cytosol]
   Genes: WP_000633068.1